Pyruvate metabolism in Helicobacter pylori Shi470
Subsystem of AGORA2 Helicobacter pylori Shi470, a genome-scale metabolic model of Helicobacter pylori Shi470, version 2.01. It holds 10 reactions and 18 genes.
Reactions are grouped by the subsystem they have in other AGORA2 strains.

reaction | equation | compartment | EC | gene rule | PMID
ACCOACL: Acetyl-CoA:carbon-dioxide ligase (ADP-forming) | Acetyl-CoA + Carboxybiotin-carboxyl-carrier protein -> Holocarboxylase (biotin covalent bound to Lys residue of apoC) + Malonyl-CoA | cytoplasm | 6.4.1.2 | HPSH_RS03905 and HPSH_RS04755 | -
ACKr: acetate kinase | Acetate + ATP <-> Acetyl phosphate + ADP | cytoplasm | 2.7.2.1 | HPSH_RS04520 or WP_000404836.1 | -
PTAr: phosphotransacetylase | Acetyl-CoA + phosphate <-> Acetyl phosphate + CoA | cytoplasm | 2.3.1.8 | HPSH_RS04525 or WP_001161806.1 | -
ACOAH: Acyl-CoA hydrolase | Acyl coenzyme A + H2O <-> R total + CoA + 2 H+ | cytoplasm | - | HPSH_RS04460 | -
ACTNR: (R)-Acetoin racemase | (R)-Acetoin <-> (S)-Acetoin | cytoplasm | - | WP_000861443.1 or HPSH_RS07510 | -
AHGDH: (S)-alpha-hydroxyglutarate dehydrogenase | NAD+ + (S)-2-Hydroxyglutarate <-> 2-Oxoglutarate + H+ + NADH | cytoplasm | - | HPSH_RS00455 or WP_000285133.1 | -
ALCD19: alcohol dehydrogenase (glycerol) | D-Glyceraldehyde + H+ + NADH <-> Glycerol + NAD+ | cytoplasm | 1.1.1.1 | HPSH_RS05365 | -
GLYOX: Hydroxyacylglutathione Hydrolase | H2O + (R)-S-lactoylglutathionate(1-) -> Reduced glutathione + H+ + D-lactate | cytoplasm | 3.1.2.6 | HPSH_RS02640 | -
POR4: Pyruvate-flavodoxin oxidoreductase (EC 1.2.7.-) | Acetyl-CoA + CO2 + Reduced ferredoxin <-> CoA + Oxidized ferredoxin + H+ + Pyruvate | cytoplasm | 1.2.7.1 | HPSH_RS05390 or HPSH_RS05405 or HPSH_RS05400 or HPSH_RS05395 | -
ACHBS: 2-aceto-2-hydroxybutanoate synthase | 2-Oxobutanoate + H+ + Pyruvate -> (S)-2-Aceto-2-hydroxybutanoate + CO2 | cytoplasm | 2.2.1.6 | WP_000750992.1 | -